One subsystem of AGORA2 Acinetobacter baumannii NIPH 80, a genome-scale metabolic model of Acinetobacter baumannii NIPH 80, version 2.01: 36 reactions and 43 genes.

1. 3-hydroxyisobutyryl-CoA hydrolase, EC 3.1.2.4
   (S)-3-Hydroxyisobutyryl-CoA + H2O → 3-hydroxy-2-methylpropanoate + CoA + H+  (cytosol)
   Genes: F913_RS16790 or F913_RS08220

2. 3 hydroxyisobutyrate dehydrogenase, EC 1.1.1.31
   3-hydroxy-2-methylpropanoate + NAD+ → 2-methyl-3-oxopropanoate + H+ + NADH  (cytosol)
   Genes: F913_RS08240 or (F913_RS17920 or F913_RS10075 or F913_RS18485 or F913_RS13675 or F913_RS23050)

3. methylmalonate-semialdehyde dehydrogenase, EC 1.2.1.27
   2-methyl-3-oxopropanoate + CoA + NAD+ → CO2 + NADH + Propanoyl-CoA  (cytosol)
   Genes: F913_RS08245 or F913_RS13275

4. acyl-CoA dehydrogenase (Isobutiryl-CoA), EC 1.3.8.1
   2 isobutyryl-CoA(4-) + O2 → 2 2-Methylprop-2-enoyl-CoA + 2 H2O  (cytosol)
   Genes: F913_RS17905 or F913_RS19395 or F913_RS13680 or F913_RS08230 or F913_RS17965

5. 2-Methylpropanoyl-coa[c]:(acceptor) 2,3-oxidoreductase, EC 1.3.8.1, 1.3.8.7, 1.3.99.12
   FAD + isobutyryl-CoA(4-) ⇌ 2-Methylprop-2-enoyl-CoA + FADH2  (cytosol)
   Genes: F913_RS16535

6. dihydroxy-acid dehydratase (2,3-dihydroxy-3-methylbutanoate), EC 4.2.1.9
   (R)-2,3-Dihydroxy-3-methylbutanoate → 3-methyl-2-oxobutanoate + H2O  (cytosol)
   Genes: 1217629.3.26.peg

7. 3-methyl-2-oxobutanoate synthase, EC 2.3.3.13, 4.1.3.12
   3-Carboxy-3-hydroxy-4-methylpentanoate + CoA + H+ ⇌ 3-methyl-2-oxobutanoate + Acetyl-CoA + H2O  (cytosol)
   Genes: 1217629.3.3567.peg

8. Valine Transaminase, EC 2.6.1.42, 2.6.1.6
   2-Oxoglutarate + L-valine ⇌ 3-methyl-2-oxobutanoate + L-glutamate  (cytosol)
   Genes: 1217629.3.1022_18.peg

9. Isoleucine Transaminase, EC 2.6.1.42
   2-Oxoglutarate + L-isoleucine ⇌ 3-methyl-2-oxopentanoate + L-glutamate  (cytosol)
   Genes: 1217629.3.1022_18.peg

10. 2-oxoisovalerate dehydrogenase (acylating; 3-methyl-2-oxopentanoate), EC 1.2.1.25
   3-methyl-2-oxopentanoate + CoA + NAD+ → 2-methylbutanoyl-CoA(4-) + CO2 + NADH  (cytosol)

11. (S)-2-methylbutanoyl-coa[c]:acceptor 2,3-oxidoreductase, EC 1.3.8.1, 1.3.8.7, 1.3.99.12
   2-methylbutanoyl-CoA(4-) + FAD ⇌ 2-methylcrotonoyl-CoA(4-) + FADH2  (cytosol)
   Genes: F913_RS16535

12. (S)-2-methylbutanoyl-CoA:oxygen 2,3-oxidoreductase, EC 1.3.8.1
   2 2-methylbutanoyl-CoA(4-) + O2 → 2 2-methylcrotonoyl-CoA(4-) + 2 H2O  (cytosol)
   Genes: (F913_RS06825 or F913_RS12975 or F913_RS07070 or F913_RS12585 or F913_RS15370) or (F913_RS19395 or F913_RS08230 or F913_RS13680 or F913_RS17965 or F913_RS17905)

13. Leucine Transaminase, EC 2.6.1.42, 2.6.1.6, 2.6.1.67
   2-Oxoglutarate + L-leucine ⇌ 4-methyl-2-oxopentanoate + L-glutamate  (cytosol)
   Genes: 1217629.3.1022_18.peg

14. 2-oxoisovalerate dehydrogenase (acylating; 4-methyl-2-oxopentaoate), EC 1.2.1.25
   4-methyl-2-oxopentanoate + CoA + NAD+ ⇌ CO2 + Isovaleryl-CoA + NADH  (cytosol)

15. 3-Methylbutanoyl-CoA:(acceptor) 2,3-oxidoreductase, EC 1.3.8.4
   FAD + Isovaleryl-CoA ⇌ 3-methylbut-2-enoyl-CoA(4-) + FADH2  (cytosol)
   Genes: F913_RS17830

16. Methylcrotonyl-CoA carboxylase, EC 6.4.1.4
   3-methylbut-2-enoyl-CoA(4-) + ATP + Bicarbonate ⇌ trans-3-methylglutaconyl-CoA(5-) + ADP + H+ + phosphate  (cytosol)
   Genes: F913_RS17845 or (unknown gene and F913_RS17835)

17. (S)-3-Hydroxy-3-methylglutaryl-CoA hydro-lyase, EC 4.2.1.18
   Hydroxymethylglutaryl-CoA ⇌ trans-3-methylglutaconyl-CoA(5-) + H2O  (cytosol)
   Genes: F913_RS17840

18. (2R,3S)-3-methylmalate:NAD+ oxidoreductase
   D-erythro-3-Methylmalate + NAD+ → 2-Oxobutanoate + CO2 + NADH  (cytosol)
   Genes: 1217629.3.3622.peg

19. (S)-2-Aceto-2-hydroxybutanoate pyruvate-lyase (carboxylating), EC 2.2.1.6
   2-Oxobutanoate + Hydroxy ethyl Thiamin diphosphate ⇌ (S)-2-Aceto-2-hydroxybutanoate + Thiamine diphosphate  (cytosol)
   Genes: 1217629.3.3517_7.peg or 1217629.3.3518_6.peg

20. (S)-2-Aceto-2-hydroxybutanoate isomerase, EC 1.1.1.86, 5.4.99.3
   (S)-2-Aceto-2-hydroxybutanoate ⇌ (R)-3-Hydroxy-3-methyl-2-oxopentanoate  (cytosol)
   Genes: F913_RS21970

21. (R)-2,3-Dihydroxy-3-methylpentanoate:NADP+ oxidoreductase, EC 1.1.1.86
   (R)-2,3-Dihydroxy-3-methylpentanoate + NADP+ ⇌ (R)-3-Hydroxy-3-methyl-2-oxopentanoate + H+ + NADPH  (cytosol)
   Genes: F913_RS21970

22. ketol-acid reductoisomerase (2-Acetolactate), EC 1.1.1.86
   (S)-2-Aceto-2-hydroxybutanoate + H+ + NADPH ⇌ (R)-2,3-Dihydroxy-3-methylpentanoate + NADP+  (cytosol)
   Genes: 1217629.3.3516.peg

23. Dihydroxy-acid dehydratase (2,3-dihydroxy-3-methylpentanoate), EC 4.2.1.9
   (R)-2,3-Dihydroxy-3-methylpentanoate → 3-methyl-2-oxopentanoate + H2O  (cytosol)
   Genes: 1217629.3.26.peg

24. pyruvatethiamin diphosphate acetaldehydetransferase, EC 2.2.1.6
   H+ + Pyruvate + Thiamine diphosphate → CO2 + Hydroxy ethyl Thiamin diphosphate  (cytosol)
   Genes: F913_RS12085 or (F913_RS21980 and F913_RS21975) or F913_RS05490

25. 2-Acetolactate pyruvate-lyase (carboxylating), EC 2.2.1.6
   (S)-2-Acetolactate + Thiamine diphosphate ⇌ Hydroxy ethyl Thiamin diphosphate + Pyruvate  (cytosol)
   Genes: 1217629.3.3517_7.peg or 1217629.3.3518_6.peg

26. Lipoamide synthase, EC 1.2.4.1
   S-Acetyldihydrolipoamide + Thiamine diphosphate → Hydroxy ethyl Thiamin diphosphate + lipoamide  (cytosol)
   Genes: F913_RS05490

27. 3-isopropylmalate dehydrogenase (EC 1.1.1.85)
   3-Carboxy-2-hydroxy-4-methylpentanoate + NAD+ ⇌ 3-Carboxy-4-methyl-2-oxopentanoate + H+ + NADH  (cytosol)
   Genes: 1217629.3.3622.peg

28. 2-Oxo-4-methyl-3-carboxypentanoate decarboxylation, EC 1.1.1.85
   3-Carboxy-4-methyl-2-oxopentanoate + H+ → 4-methyl-2-oxopentanoate + CO2  (cytosol)

29. 3-isopropylmalate dehydratase, EC 4.2.1.33
   3-Carboxy-2-hydroxy-4-methylpentanoate ⇌ 2-Isopropylmaleate + H2O  (cytosol)
   Genes: 1217629.3.3624_16.peg or 1217629.3.3625_15.peg

30. 2-isopropylmalate hydratase, EC 4.2.1.33
   2-Isopropylmaleate + H2O ⇌ 3-Carboxy-3-hydroxy-4-methylpentanoate  (cytosol)
   Genes: 1217629.3.3624_16.peg or 1217629.3.3625_15.peg

31. ketol-acid reductoisomerase (2,3-dihydroxy-3-methylbutanoate), EC 1.1.1.86
   (R)-2,3-Dihydroxy-3-methylbutanoate + NADP+ ⇌ (S)-2-Acetolactate + H+ + NADPH  (cytosol)
   Genes: 1217629.3.3516.peg

32. (S)-2-Acetolactate isomerase, EC 5.4.99.3, 1.1.1.86
   (S)-2-Acetolactate ⇌ 2-Oxo-3-hydroxyisovalerate  (cytosol)
   Genes: 1217629.3.3516.peg

33. ketol-acid reductoisomerase (2,3-dihydroxy-3-methylbutanoate), EC 1.1.1.86
   (R)-2,3-Dihydroxy-3-methylbutanoate + NADP+ ⇌ 2-Oxo-3-hydroxyisovalerate + H+ + NADPH  (cytosol)
   Genes: 1217629.3.3516.peg

34. 2-Methylacetyl-CoA thiolase, EC 2.3.1.16
   2-methylacetoacetyl-CoA(4-) + CoA → Acetyl-CoA + Propanoyl-CoA  (cytosol)
   Genes: F913_RS10125 or F913_RS14140 or F913_RS23055 or F913_RS10080

35. methylmalonate-semialdehyde dehydrogenase (malonic semialdehyde), EC 1.2.1.27
   CoA + 3-oxopropanoate + NAD+ → Acetyl-CoA + CO2 + NADH  (cytosol)
   Genes: F913_RS13275 or F913_RS08245

36. 3-oxoacid CoA-transferase (Succinyl-CoA: acetoacetate), EC 2.8.3.5
   Acetoacetate + Succinyl-CoA → Acetoacetyl-CoA + Succinate  (cytosol)

Genes: F913_RS21970, F913_RS16535, F913_RS16790, F913_RS08220, 1217629.3.3567.peg, 1217629.3.3517_7.peg, 1217629.3.3518_6.peg, F913_RS12085, F913_RS21980, F913_RS21975, F913_RS05490, F913_RS06825, F913_RS12975, F913_RS07070, F913_RS12585, F913_RS15370, F913_RS19395, F913_RS08230, F913_RS13680, F913_RS17965, F913_RS17905, F913_RS17830, 1217629.3.3516.peg, 1217629.3.26.peg, F913_RS08240, F913_RS17920, F913_RS10075, F913_RS18485, F913_RS13675, F913_RS23050, 1217629.3.1022_18.peg, 1217629.3.3622.peg, 1217629.3.3624_16.peg, 1217629.3.3625_15.peg, F913_RS10125, F913_RS14140, F913_RS23055, F913_RS10080, F913_RS17845, F913_RS17835, F913_RS17840, F913_RS08245, F913_RS13275

Subsystem: Valine, leucine, and isoleucine metabolism